superpathway of chorismate metabolism in Furfurilactobacillus siliginis
Subsystem of Lactobacillus siliginis strain DSM 22696 (Tjmoutinho/Lactobacillus), a genome-scale metabolic model of Furfurilactobacillus siliginis. It holds 3 reactions and 1 gene.
The model file names no subsystems; reactions are grouped by the subsystem or pathway that their identifiers have in BiGG, VMH, KEGG or MetaCyc, so a group may be only a fragment of its pathway.

- H2O + GTP → Formate + H+ + 7,8-Dihydroneopterin 3'-triphosphate in the cytosol. GTP 7,8-8,9-dihydrolase (EC 3.5.4.16), encoded by 348151_._3_._peg_._465.
- 1-4-Dihydroxy-2-naphthoate + Farnesylfarnesylgeraniol → CO2 + PPi + 2-Demethylmenaquinol 8 in the cytosol. 1,4-dihydroxy-2-naphthoate octaprenyltransferase (EC 2.5.1.74), no gene assigned.
- S-Adenosyl-L-methionine + 2-Demethylmenaquinol 8 → S-Adenosyl-homocysteine + H+ + Menaquinol 8 in the cytosol. S-adenosylmethione:2-demthylmenaquinole methyltransferase (menaquinone 8) (EC 2.1.1.163), no gene assigned.